410072.0 (lanl/friendlyNets): Riboflavin metabolism
Organism: Allocoprococcus comes
9 reactions and 5 genes.
The model file names no subsystems; reactions are grouped by the subsystem or pathway that their identifiers have in BiGG, VMH, KEGG or MetaCyc, so a group may be only a fragment of its pathway.

1. D-ribulose 5-phosphate formate-lyase (L-3,4-dihydroxybutan-2-one 4-phosphate-forming) (rxn05040_c0), EC 4.1.99.12
   D-Ribulose5-phosphate → Formate + 3-4-dihydroxy-2-butanone4-phosphate + H+  (cytosol)
   Genes: QRT50677.1

2. 5-amino-6-(D-ribitylamino)uracil butanedionetransferase (rxn03080_c0), EC 2.5.1.78
   4--1-D-Ribitylamino-5-aminouracil + 3-4-dihydroxy-2-butanone4-phosphate → 6-7-Dimethyl-8--1-D-ribityllumazine + 2 H2O + Phosphate + H+  (cytosol)
   Genes: QRT50676.1

3. 6,7-Dimethyl-8-(1-D-ribityl)lumazine:6,7-dimethyl-8-(1-D-ribityl)lumazine 2,3-butanediyltransferase (rxn00048_c0), EC 2.5.1.9
   H+ + 2 6-7-Dimethyl-8--1-D-ribityllumazine → Riboflavin + 4--1-D-Ribitylamino-5-aminouracil  (cytosol)
   Genes: QRT50678.1

4. ATP:riboflavin 5'-phosphotransferase (rxn00392_c0), EC 2.7.1.26
   Riboflavin + ATP → FMN + ADP + H+  (cytosol)
   Genes: QRT49712.1

5. ATP:FMN adenylyltransferase (rxn00122_c0), EC 2.7.7.2
   ATP + FMN → FAD + PPi  (cytosol)
   Genes: QRT49712.1

6. GTP 7,8-8,9-dihydrolase (diphosphate-forming) (rxn00300_c0), EC 3.5.4.25
   GTP + 3 H2O → 2,5-Diamino-6-(5'-phosphoribosylamino)-4-pyrimidineone + PPi + Formate + 3 H+  (cytosol)
   Genes: QRT50677.1

7. 2,5-Diamino-6-hydroxy-4-(5-phosphoribosylamino)-pyrimidine 2-aminohydrolase (rxn02475_c0), EC 3.5.4.26
   H2O + H+ + 2,5-Diamino-6-(5'-phosphoribosylamino)-4-pyrimidineone → 5-Amino-6--5-phosphoribosylaminouracil + NH3  (cytosol)
   Genes: QRT50679.1

8. 5-amino-6-(5-phosphoribitylamino)uracil:NADP+ 1'-oxidoreductase (rxn02474_c0), EC 1.1.1.193
   5-Amino-6--5-phosphoribitylaminouracil + NADP ⇌ NADPH + H+ + 5-Amino-6--5-phosphoribosylaminouracil  (cytosol)
   Genes: QRT50679.1

9. 2,5-diamino-6-ribitylamino-4(3H)-pyrimidinone 5'-phosphate deaminase (rxn10506_c0), EC 3.5.4.-
   2,5-diamino-6-ribitylamino-4(3H)-pyrimidinone 5'-phosphate + H2O + H+ → NH3 + 5-Amino-6--5-phosphoribitylaminouracil  (cytosol)
   Genes: QRT50679.1

Genes: QRT50677.1, QRT49712.1, QRT50676.1, QRT50678.1, QRT50679.1